Model Exported from COBRA Toolbox (emilpaulitz/PCM): Water-water cycle (part 147 of 206)
Organism: an organism or community that the file does not name
4779 reactions and 70 genes.

3393. photosystem II, EC 1.10.3.9
   2 H2O, water [chloroplast] + 4 H+, proton [chloroplast] + 4 Photon [chloroplast] + 2 Plastoquinone-9 [chloroplast] + 0.00847227 prot_G00024 [chloroplast] + 0.00585607 prot_G00137 [chloroplast] + 0.00852701 prot_G00232 [chloroplast] + 0.0043989 prot_G00284 [chloroplast] + 0.00411388 prot_G00503 [chloroplast] + 0.00354605 prot_G00579 [chloroplast] + 0.0105973 prot_G00800 [chloroplast] + 0.00334461 prot_G00816 [chloroplast] + 0.00747528 prot_G01199 [chloroplast] + 0.0118793 prot_G01589 [chloroplast] + 0.0266649 prot_G01619 [chloroplast] + 0.0033811 prot_G01664 [chloroplast] + 0.0170967 prot_G01673 [chloroplast] + 0.0144323 prot_P56761 [chloroplast] + 0.00342562 prot_P56779 [chloroplast] + 0.00150243 prot_P56781 [chloroplast] + 0.0025454 prot_P56782 [chloroplast] + 0.00239724 prot_P56790 [chloroplast] + 0.00163125 prot_P60129 [chloroplast] + 0.00139477 prot_P61839 [chloroplast] + 0.00161446 prot_P62095 [chloroplast] + 0.00152104 prot_P62100 [chloroplast] + 0.00138054 prot_P62109 [chloroplast] + 0.00172321 prot_P62113 [chloroplast] => O2, oxygen [chloroplast] + 4 H+, proton [thylakoidLumen] + 2 Plastoquinol-9 [chloroplast]
   Genes: ATTanz_1_CG10300 and ATTanz_1_CG10500 and ATTanz_1_CG11250 and ATTanz_1_CG11260 and ATTanz_1_1G15490 and ATTanz_1_1G42390 and ATTanz_1_1G59910 and ATTanz_1_1G70640 and ATTanz_1_2G14190 and ATTanz_1_2G29960 and ATTanz_1_3G30260 and ATTanz_1_3G46540 and ATTanz_1_4G14150 and AtCg00070 and AtCg00080 and AtCg00220 and AtCg00270 and AtCg00300 and AtCg00550 and AtCg00560 and AtCg00570 and AtCg00580 and AtCg00690 and AtCg00700

3394. photosystem II, EC 1.10.3.9
   2 H2O, water [chloroplast] + 4 H+, proton [chloroplast] + 4 Photon [chloroplast] + 2 Plastoquinone-9 [chloroplast] + 0.00847227 prot_G00024 [chloroplast] + 0.00585607 prot_G00137 [chloroplast] + 0.00852701 prot_G00232 [chloroplast] + 0.0043989 prot_G00284 [chloroplast] + 0.00411388 prot_G00503 [chloroplast] + 0.00354605 prot_G00579 [chloroplast] + 0.0105973 prot_G00800 [chloroplast] + 0.00334461 prot_G00816 [chloroplast] + 0.00747528 prot_G01199 [chloroplast] + 0.0118793 prot_G01589 [chloroplast] + 0.0266649 prot_G01619 [chloroplast] + 0.0033811 prot_G01740 [chloroplast] + 0.0167511 prot_G01767 [chloroplast] + 0.0144323 prot_P56761 [chloroplast] + 0.00342562 prot_P56779 [chloroplast] + 0.00150243 prot_P56781 [chloroplast] + 0.0025454 prot_P56782 [chloroplast] + 0.00239724 prot_P56790 [chloroplast] + 0.00163125 prot_P60129 [chloroplast] + 0.00139477 prot_P61839 [chloroplast] + 0.00161446 prot_P62095 [chloroplast] + 0.00152104 prot_P62100 [chloroplast] + 0.00138054 prot_P62109 [chloroplast] + 0.00172321 prot_P62113 [chloroplast] => O2, oxygen [chloroplast] + 4 H+, proton [thylakoidLumen] + 2 Plastoquinol-9 [chloroplast]
   Genes: ATTanz_1_CG10300 and ATTanz_1_CG10500 and ATTanz_1_CG11160 and ATTanz_1_CG11350 and ATTanz_1_1G15490 and ATTanz_1_1G42390 and ATTanz_1_1G59910 and ATTanz_1_1G70640 and ATTanz_1_2G14190 and ATTanz_1_2G29960 and ATTanz_1_3G30260 and ATTanz_1_3G46540 and ATTanz_1_4G14150 and AtCg00070 and AtCg00080 and AtCg00220 and AtCg00270 and AtCg00300 and AtCg00550 and AtCg00560 and AtCg00570 and AtCg00580 and AtCg00690 and AtCg00700

3395. photosystem II, EC 1.10.3.9
   2 H2O, water [chloroplast] + 4 H+, proton [chloroplast] + 4 Photon [chloroplast] + 2 Plastoquinone-9 [chloroplast] + 0.00847227 prot_G00024 [chloroplast] + 0.00585607 prot_G00137 [chloroplast] + 0.00852701 prot_G00232 [chloroplast] + 0.0043989 prot_G00284 [chloroplast] + 0.00411388 prot_G00503 [chloroplast] + 0.00354605 prot_G00579 [chloroplast] + 0.0105973 prot_G00800 [chloroplast] + 0.00334461 prot_G00816 [chloroplast] + 0.00747528 prot_G01199 [chloroplast] + 0.0118793 prot_G01589 [chloroplast] + 0.0266649 prot_G01619 [chloroplast] + 0.0170967 prot_G01717 [chloroplast] + 0.0033811 prot_G01765 [chloroplast] + 0.0144323 prot_P56761 [chloroplast] + 0.00342562 prot_P56779 [chloroplast] + 0.00150243 prot_P56781 [chloroplast] + 0.0025454 prot_P56782 [chloroplast] + 0.00239724 prot_P56790 [chloroplast] + 0.00163125 prot_P60129 [chloroplast] + 0.00139477 prot_P61839 [chloroplast] + 0.00161446 prot_P62095 [chloroplast] + 0.00152104 prot_P62100 [chloroplast] + 0.00138054 prot_P62109 [chloroplast] + 0.00172321 prot_P62113 [chloroplast] => O2, oxygen [chloroplast] + 4 H+, proton [thylakoidLumen] + 2 Plastoquinol-9 [chloroplast]
   Genes: ATTanz_1_CG10300 and ATTanz_1_CG10500 and ATTanz_1_CG11150 and ATTanz_1_CG11360 and ATTanz_1_1G15490 and ATTanz_1_1G42390 and ATTanz_1_1G59910 and ATTanz_1_1G70640 and ATTanz_1_2G14190 and ATTanz_1_2G29960 and ATTanz_1_3G30260 and ATTanz_1_3G46540 and ATTanz_1_4G14150 and AtCg00070 and AtCg00080 and AtCg00220 and AtCg00270 and AtCg00300 and AtCg00550 and AtCg00560 and AtCg00570 and AtCg00580 and AtCg00690 and AtCg00700

3396. photosystem II, EC 1.10.3.9
   2 H2O, water [chloroplast] + 4 H+, proton [chloroplast] + 4 Photon [chloroplast] + 2 Plastoquinone-9 [chloroplast] + 0.00847227 prot_G00024 [chloroplast] + 0.00585607 prot_G00137 [chloroplast] + 0.00852701 prot_G00232 [chloroplast] + 0.0043989 prot_G00284 [chloroplast] + 0.00411388 prot_G00503 [chloroplast] + 0.00354605 prot_G00579 [chloroplast] + 0.0105973 prot_G00800 [chloroplast] + 0.00334461 prot_G00816 [chloroplast] + 0.00747528 prot_G01199 [chloroplast] + 0.0118793 prot_G01575 [chloroplast] + 0.0033811 prot_G01664 [chloroplast] + 0.0266649 prot_G01696 [chloroplast] + 0.0167511 prot_G01767 [chloroplast] + 0.0144323 prot_P56761 [chloroplast] + 0.00342562 prot_P56779 [chloroplast] + 0.00150243 prot_P56781 [chloroplast] + 0.0025454 prot_P56782 [chloroplast] + 0.00239724 prot_P56790 [chloroplast] + 0.00163125 prot_P60129 [chloroplast] + 0.00139477 prot_P61839 [chloroplast] + 0.00161446 prot_P62095 [chloroplast] + 0.00152104 prot_P62100 [chloroplast] + 0.00138054 prot_P62109 [chloroplast] + 0.00172321 prot_P62113 [chloroplast] => O2, oxygen [chloroplast] + 4 H+, proton [thylakoidLumen] + 2 Plastoquinol-9 [chloroplast]
   Genes: ATTanz_1_CG10110 and ATTanz_1_CG10590 and ATTanz_1_CG11260 and ATTanz_1_CG11350 and ATTanz_1_1G15490 and ATTanz_1_1G42390 and ATTanz_1_1G59910 and ATTanz_1_1G70640 and ATTanz_1_2G14190 and ATTanz_1_2G29960 and ATTanz_1_3G30260 and ATTanz_1_3G46540 and ATTanz_1_4G14150 and AtCg00070 and AtCg00080 and AtCg00220 and AtCg00270 and AtCg00300 and AtCg00550 and AtCg00560 and AtCg00570 and AtCg00580 and AtCg00690 and AtCg00700

3397. photosystem II, EC 1.10.3.9
   2 H2O, water [chloroplast] + 4 H+, proton [chloroplast] + 4 Photon [chloroplast] + 2 Plastoquinone-9 [chloroplast] + 0.00847227 prot_G00024 [chloroplast] + 0.00585607 prot_G00137 [chloroplast] + 0.00852701 prot_G00232 [chloroplast] + 0.0043989 prot_G00284 [chloroplast] + 0.00411388 prot_G00503 [chloroplast] + 0.00354605 prot_G00579 [chloroplast] + 0.0105973 prot_G00800 [chloroplast] + 0.00334461 prot_G00816 [chloroplast] + 0.00747528 prot_G01199 [chloroplast] + 0.0118793 prot_G01575 [chloroplast] + 0.0170967 prot_G01673 [chloroplast] + 0.0266649 prot_G01696 [chloroplast] + 0.0033811 prot_G01765 [chloroplast] + 0.0144323 prot_P56761 [chloroplast] + 0.00342562 prot_P56779 [chloroplast] + 0.00150243 prot_P56781 [chloroplast] + 0.0025454 prot_P56782 [chloroplast] + 0.00239724 prot_P56790 [chloroplast] + 0.00163125 prot_P60129 [chloroplast] + 0.00139477 prot_P61839 [chloroplast] + 0.00161446 prot_P62095 [chloroplast] + 0.00152104 prot_P62100 [chloroplast] + 0.00138054 prot_P62109 [chloroplast] + 0.00172321 prot_P62113 [chloroplast] => O2, oxygen [chloroplast] + 4 H+, proton [thylakoidLumen] + 2 Plastoquinol-9 [chloroplast]
   Genes: ATTanz_1_CG10110 and ATTanz_1_CG10590 and ATTanz_1_CG11250 and ATTanz_1_CG11360 and ATTanz_1_1G15490 and ATTanz_1_1G42390 and ATTanz_1_1G59910 and ATTanz_1_1G70640 and ATTanz_1_2G14190 and ATTanz_1_2G29960 and ATTanz_1_3G30260 and ATTanz_1_3G46540 and ATTanz_1_4G14150 and AtCg00070 and AtCg00080 and AtCg00220 and AtCg00270 and AtCg00300 and AtCg00550 and AtCg00560 and AtCg00570 and AtCg00580 and AtCg00690 and AtCg00700

3398. photosystem II, EC 1.10.3.9
   2 H2O, water [chloroplast] + 4 H+, proton [chloroplast] + 4 Photon [chloroplast] + 2 Plastoquinone-9 [chloroplast] + 0.00847227 prot_G00024 [chloroplast] + 0.00585607 prot_G00137 [chloroplast] + 0.00852701 prot_G00232 [chloroplast] + 0.0043989 prot_G00284 [chloroplast] + 0.00411388 prot_G00503 [chloroplast] + 0.00354605 prot_G00579 [chloroplast] + 0.0105973 prot_G00800 [chloroplast] + 0.00334461 prot_G00816 [chloroplast] + 0.00747528 prot_G01199 [chloroplast] + 0.0118793 prot_G01575 [chloroplast] + 0.0266649 prot_G01696 [chloroplast] + 0.0170967 prot_G01731 [chloroplast] + 0.0033811 prot_G01740 [chloroplast] + 0.0144323 prot_P56761 [chloroplast] + 0.00342562 prot_P56779 [chloroplast] + 0.00150243 prot_P56781 [chloroplast] + 0.0025454 prot_P56782 [chloroplast] + 0.00239724 prot_P56790 [chloroplast] + 0.00163125 prot_P60129 [chloroplast] + 0.00139477 prot_P61839 [chloroplast] + 0.00161446 prot_P62095 [chloroplast] + 0.00152104 prot_P62100 [chloroplast] + 0.00138054 prot_P62109 [chloroplast] + 0.00172321 prot_P62113 [chloroplast] => O2, oxygen [chloroplast] + 4 H+, proton [thylakoidLumen] + 2 Plastoquinol-9 [chloroplast]
   Genes: ATTanz_1_CG10110 and ATTanz_1_CG10590 and ATTanz_1_CG11160 and ATTanz_1_CG11450 and ATTanz_1_1G15490 and ATTanz_1_1G42390 and ATTanz_1_1G59910 and ATTanz_1_1G70640 and ATTanz_1_2G14190 and ATTanz_1_2G29960 and ATTanz_1_3G30260 and ATTanz_1_3G46540 and ATTanz_1_4G14150 and AtCg00070 and AtCg00080 and AtCg00220 and AtCg00270 and AtCg00300 and AtCg00550 and AtCg00560 and AtCg00570 and AtCg00580 and AtCg00690 and AtCg00700

3399. photosystem II, EC 1.10.3.9
   2 H2O, water [chloroplast] + 4 H+, proton [chloroplast] + 4 Photon [chloroplast] + 2 Plastoquinone-9 [chloroplast] + 0.00847227 prot_G00024 [chloroplast] + 0.00585607 prot_G00137 [chloroplast] + 0.00852701 prot_G00232 [chloroplast] + 0.0043989 prot_G00284 [chloroplast] + 0.00411388 prot_G00503 [chloroplast] + 0.00354605 prot_G00579 [chloroplast] + 0.0105973 prot_G00800 [chloroplast] + 0.00334461 prot_G00816 [chloroplast] + 0.00747528 prot_G01199 [chloroplast] + 0.0118793 prot_G01575 [chloroplast] + 0.0266649 prot_G01696 [chloroplast] + 0.0170967 prot_G01717 [chloroplast] + 0.0033811 prot_G01722 [chloroplast] + 0.0144323 prot_P56761 [chloroplast] + 0.00342562 prot_P56779 [chloroplast] + 0.00150243 prot_P56781 [chloroplast] + 0.0025454 prot_P56782 [chloroplast] + 0.00239724 prot_P56790 [chloroplast] + 0.00163125 prot_P60129 [chloroplast] + 0.00139477 prot_P61839 [chloroplast] + 0.00161446 prot_P62095 [chloroplast] + 0.00152104 prot_P62100 [chloroplast] + 0.00138054 prot_P62109 [chloroplast] + 0.00172321 prot_P62113 [chloroplast] => O2, oxygen [chloroplast] + 4 H+, proton [thylakoidLumen] + 2 Plastoquinol-9 [chloroplast]
   Genes: ATTanz_1_CG10110 and ATTanz_1_CG10590 and ATTanz_1_CG11150 and ATTanz_1_CG11460 and ATTanz_1_1G15490 and ATTanz_1_1G42390 and ATTanz_1_1G59910 and ATTanz_1_1G70640 and ATTanz_1_2G14190 and ATTanz_1_2G29960 and ATTanz_1_3G30260 and ATTanz_1_3G46540 and ATTanz_1_4G14150 and AtCg00070 and AtCg00080 and AtCg00220 and AtCg00270 and AtCg00300 and AtCg00550 and AtCg00560 and AtCg00570 and AtCg00580 and AtCg00690 and AtCg00700

3400. photosystem II, EC 1.10.3.9
   2 H2O, water [chloroplast] + 4 H+, proton [chloroplast] + 4 Photon [chloroplast] + 2 Plastoquinone-9 [chloroplast] + 0.00847227 prot_G00024 [chloroplast] + 0.00585607 prot_G00137 [chloroplast] + 0.00852701 prot_G00232 [chloroplast] + 0.0043989 prot_G00284 [chloroplast] + 0.00411388 prot_G00503 [chloroplast] + 0.00354605 prot_G00579 [chloroplast] + 0.00334461 prot_G00816 [chloroplast] + 0.00721216 prot_G01079 [chloroplast] + 0.0106338 prot_G01365 [chloroplast] + 0.0266649 prot_G01696 [chloroplast] + 0.0033811 prot_G01722 [chloroplast] + 0.0170967 prot_G01731 [chloroplast] + 0.0118793 prot_G01761 [chloroplast] + 0.0144323 prot_P56761 [chloroplast] + 0.00342562 prot_P56779 [chloroplast] + 0.00150243 prot_P56781 [chloroplast] + 0.0025454 prot_P56782 [chloroplast] + 0.00239724 prot_P56790 [chloroplast] + 0.00163125 prot_P60129 [chloroplast] + 0.00139477 prot_P61839 [chloroplast] + 0.00161446 prot_P62095 [chloroplast] + 0.00152104 prot_P62100 [chloroplast] + 0.00138054 prot_P62109 [chloroplast] + 0.00172321 prot_P62113 [chloroplast] => O2, oxygen [chloroplast] + 4 H+, proton [thylakoidLumen] + 2 Plastoquinol-9 [chloroplast]
   Genes: ATTanz_1_CG10590 and ATTanz_1_CG11450 and ATTanz_1_CG11460 and ATTanz_1_CG12230 and ATTanz_1_1G15490 and ATTanz_1_1G42390 and ATTanz_1_1G59910 and ATTanz_1_1G70640 and ATTanz_1_2G14190 and ATTanz_1_2G29960 and ATTanz_1_3G30260 and ATTanz_1_4G28350 and ATTanz_1_5G66040 and AtCg00070 and AtCg00080 and AtCg00220 and AtCg00270 and AtCg00300 and AtCg00550 and AtCg00560 and AtCg00570 and AtCg00580 and AtCg00690 and AtCg00700

3401. photosystem II, EC 1.10.3.9
   2 H2O, water [chloroplast] + 4 H+, proton [chloroplast] + 4 Photon [chloroplast] + 2 Plastoquinone-9 [chloroplast] + 0.00847227 prot_G00024 [chloroplast] + 0.00585607 prot_G00137 [chloroplast] + 0.00852701 prot_G00232 [chloroplast] + 0.0043989 prot_G00284 [chloroplast] + 0.00411388 prot_G00503 [chloroplast] + 0.00354605 prot_G00579 [chloroplast] + 0.00334461 prot_G00816 [chloroplast] + 0.00721216 prot_G01079 [chloroplast] + 0.0106338 prot_G01365 [chloroplast] + 0.0170967 prot_G01601 [chloroplast] + 0.0033811 prot_G01684 [chloroplast] + 0.0266649 prot_G01696 [chloroplast] + 0.0118793 prot_G01761 [chloroplast] + 0.0144323 prot_P56761 [chloroplast] + 0.00342562 prot_P56779 [chloroplast] + 0.00150243 prot_P56781 [chloroplast] + 0.0025454 prot_P56782 [chloroplast] + 0.00239724 prot_P56790 [chloroplast] + 0.00163125 prot_P60129 [chloroplast] + 0.00139477 prot_P61839 [chloroplast] + 0.00161446 prot_P62095 [chloroplast] + 0.00152104 prot_P62100 [chloroplast] + 0.00138054 prot_P62109 [chloroplast] + 0.00172321 prot_P62113 [chloroplast] => O2, oxygen [chloroplast] + 4 H+, proton [thylakoidLumen] + 2 Plastoquinol-9 [chloroplast]
   Genes: ATTanz_1_CG10590 and ATTanz_1_CG11030 and ATTanz_1_CG11570 and ATTanz_1_CG12230 and ATTanz_1_1G15490 and ATTanz_1_1G42390 and ATTanz_1_1G59910 and ATTanz_1_1G70640 and ATTanz_1_2G14190 and ATTanz_1_2G29960 and ATTanz_1_3G30260 and ATTanz_1_4G28350 and ATTanz_1_5G66040 and AtCg00070 and AtCg00080 and AtCg00220 and AtCg00270 and AtCg00300 and AtCg00550 and AtCg00560 and AtCg00570 and AtCg00580 and AtCg00690 and AtCg00700

3402. photosystem II, EC 1.10.3.9
   2 H2O, water [chloroplast] + 4 H+, proton [chloroplast] + 4 Photon [chloroplast] + 2 Plastoquinone-9 [chloroplast] + 0.00847227 prot_G00024 [chloroplast] + 0.00585607 prot_G00137 [chloroplast] + 0.00852701 prot_G00232 [chloroplast] + 0.0043989 prot_G00284 [chloroplast] + 0.00411388 prot_G00503 [chloroplast] + 0.00354605 prot_G00579 [chloroplast] + 0.00334461 prot_G00816 [chloroplast] + 0.00721216 prot_G01079 [chloroplast] + 0.0106338 prot_G01365 [chloroplast] + 0.0106965 prot_G01588 [chloroplast] + 0.0170967 prot_G01601 [chloroplast] + 0.0033811 prot_G01684 [chloroplast] + 0.014829 prot_G01779 [chloroplast] + 0.0144323 prot_P56761 [chloroplast] + 0.00342562 prot_P56779 [chloroplast] + 0.00150243 prot_P56781 [chloroplast] + 0.0025454 prot_P56782 [chloroplast] + 0.00239724 prot_P56790 [chloroplast] + 0.00163125 prot_P60129 [chloroplast] + 0.00139477 prot_P61839 [chloroplast] + 0.00161446 prot_P62095 [chloroplast] + 0.00152104 prot_P62100 [chloroplast] + 0.00138054 prot_P62109 [chloroplast] + 0.00172321 prot_P62113 [chloroplast] => O2, oxygen [chloroplast] + 4 H+, proton [thylakoidLumen] + 2 Plastoquinol-9 [chloroplast]
   Genes: ATTanz_1_CG10360 and ATTanz_1_CG10430 and ATTanz_1_CG11030 and ATTanz_1_CG11570 and ATTanz_1_1G15490 and ATTanz_1_1G42390 and ATTanz_1_1G59910 and ATTanz_1_1G70640 and ATTanz_1_2G14190 and ATTanz_1_2G29960 and ATTanz_1_3G30260 and ATTanz_1_4G28350 and ATTanz_1_5G66040 and AtCg00070 and AtCg00080 and AtCg00220 and AtCg00270 and AtCg00300 and AtCg00550 and AtCg00560 and AtCg00570 and AtCg00580 and AtCg00690 and AtCg00700

3403. photosystem II, EC 1.10.3.9
   2 H2O, water [chloroplast] + 4 H+, proton [chloroplast] + 4 Photon [chloroplast] + 2 Plastoquinone-9 [chloroplast] + 0.00847227 prot_G00024 [chloroplast] + 0.00585607 prot_G00137 [chloroplast] + 0.00852701 prot_G00232 [chloroplast] + 0.0043989 prot_G00284 [chloroplast] + 0.00411388 prot_G00503 [chloroplast] + 0.00354605 prot_G00579 [chloroplast] + 0.0105973 prot_G00800 [chloroplast] + 0.00334461 prot_G00816 [chloroplast] + 0.00747528 prot_G01199 [chloroplast] + 0.0106965 prot_G01588 [chloroplast] + 0.0033811 prot_G01664 [chloroplast] + 0.0170967 prot_G01673 [chloroplast] + 0.014829 prot_G01779 [chloroplast] + 0.0144323 prot_P56761 [chloroplast] + 0.00342562 prot_P56779 [chloroplast] + 0.00150243 prot_P56781 [chloroplast] + 0.0025454 prot_P56782 [chloroplast] + 0.00239724 prot_P56790 [chloroplast] + 0.00163125 prot_P60129 [chloroplast] + 0.00139477 prot_P61839 [chloroplast] + 0.00161446 prot_P62095 [chloroplast] + 0.00152104 prot_P62100 [chloroplast] + 0.00138054 prot_P62109 [chloroplast] + 0.00172321 prot_P62113 [chloroplast] => O2, oxygen [chloroplast] + 4 H+, proton [thylakoidLumen] + 2 Plastoquinol-9 [chloroplast]
   Genes: ATTanz_1_CG10360 and ATTanz_1_CG10430 and ATTanz_1_CG11250 and ATTanz_1_CG11260 and ATTanz_1_1G15490 and ATTanz_1_1G42390 and ATTanz_1_1G59910 and ATTanz_1_1G70640 and ATTanz_1_2G14190 and ATTanz_1_2G29960 and ATTanz_1_3G30260 and ATTanz_1_3G46540 and ATTanz_1_4G14150 and AtCg00070 and AtCg00080 and AtCg00220 and AtCg00270 and AtCg00300 and AtCg00550 and AtCg00560 and AtCg00570 and AtCg00580 and AtCg00690 and AtCg00700

3404. photosystem II, EC 1.10.3.9
   2 H2O, water [chloroplast] + 4 H+, proton [chloroplast] + 4 Photon [chloroplast] + 2 Plastoquinone-9 [chloroplast] + 0.00847227 prot_G00024 [chloroplast] + 0.00585607 prot_G00137 [chloroplast] + 0.00852701 prot_G00232 [chloroplast] + 0.0043989 prot_G00284 [chloroplast] + 0.00411388 prot_G00503 [chloroplast] + 0.00354605 prot_G00579 [chloroplast] + 0.0105973 prot_G00800 [chloroplast] + 0.00334461 prot_G00816 [chloroplast] + 0.00747528 prot_G01199 [chloroplast] + 0.0106965 prot_G01588 [chloroplast] + 0.0033811 prot_G01740 [chloroplast] + 0.0167511 prot_G01767 [chloroplast] + 0.014829 prot_G01779 [chloroplast] + 0.0144323 prot_P56761 [chloroplast] + 0.00342562 prot_P56779 [chloroplast] + 0.00150243 prot_P56781 [chloroplast] + 0.0025454 prot_P56782 [chloroplast] + 0.00239724 prot_P56790 [chloroplast] + 0.00163125 prot_P60129 [chloroplast] + 0.00139477 prot_P61839 [chloroplast] + 0.00161446 prot_P62095 [chloroplast] + 0.00152104 prot_P62100 [chloroplast] + 0.00138054 prot_P62109 [chloroplast] + 0.00172321 prot_P62113 [chloroplast] => O2, oxygen [chloroplast] + 4 H+, proton [thylakoidLumen] + 2 Plastoquinol-9 [chloroplast]
   Genes: ATTanz_1_CG10360 and ATTanz_1_CG10430 and ATTanz_1_CG11160 and ATTanz_1_CG11350 and ATTanz_1_1G15490 and ATTanz_1_1G42390 and ATTanz_1_1G59910 and ATTanz_1_1G70640 and ATTanz_1_2G14190 and ATTanz_1_2G29960 and ATTanz_1_3G30260 and ATTanz_1_3G46540 and ATTanz_1_4G14150 and AtCg00070 and AtCg00080 and AtCg00220 and AtCg00270 and AtCg00300 and AtCg00550 and AtCg00560 and AtCg00570 and AtCg00580 and AtCg00690 and AtCg00700

3405. photosystem II, EC 1.10.3.9
   2 H2O, water [chloroplast] + 4 H+, proton [chloroplast] + 4 Photon [chloroplast] + 2 Plastoquinone-9 [chloroplast] + 0.00847227 prot_G00024 [chloroplast] + 0.00585607 prot_G00137 [chloroplast] + 0.00852701 prot_G00232 [chloroplast] + 0.0043989 prot_G00284 [chloroplast] + 0.00411388 prot_G00503 [chloroplast] + 0.00354605 prot_G00579 [chloroplast] + 0.0105973 prot_G00800 [chloroplast] + 0.00334461 prot_G00816 [chloroplast] + 0.00747528 prot_G01199 [chloroplast] + 0.0106965 prot_G01588 [chloroplast] + 0.0170967 prot_G01717 [chloroplast] + 0.0033811 prot_G01765 [chloroplast] + 0.014829 prot_G01779 [chloroplast] + 0.0144323 prot_P56761 [chloroplast] + 0.00342562 prot_P56779 [chloroplast] + 0.00150243 prot_P56781 [chloroplast] + 0.0025454 prot_P56782 [chloroplast] + 0.00239724 prot_P56790 [chloroplast] + 0.00163125 prot_P60129 [chloroplast] + 0.00139477 prot_P61839 [chloroplast] + 0.00161446 prot_P62095 [chloroplast] + 0.00152104 prot_P62100 [chloroplast] + 0.00138054 prot_P62109 [chloroplast] + 0.00172321 prot_P62113 [chloroplast] => O2, oxygen [chloroplast] + 4 H+, proton [thylakoidLumen] + 2 Plastoquinol-9 [chloroplast]
   Genes: ATTanz_1_CG10360 and ATTanz_1_CG10430 and ATTanz_1_CG11150 and ATTanz_1_CG11360 and ATTanz_1_1G15490 and ATTanz_1_1G42390 and ATTanz_1_1G59910 and ATTanz_1_1G70640 and ATTanz_1_2G14190 and ATTanz_1_2G29960 and ATTanz_1_3G30260 and ATTanz_1_3G46540 and ATTanz_1_4G14150 and AtCg00070 and AtCg00080 and AtCg00220 and AtCg00270 and AtCg00300 and AtCg00550 and AtCg00560 and AtCg00570 and AtCg00580 and AtCg00690 and AtCg00700

3406. photosystem II, EC 1.10.3.9
   2 H2O, water [chloroplast] + 4 H+, proton [chloroplast] + 4 Photon [chloroplast] + 2 Plastoquinone-9 [chloroplast] + 0.00847227 prot_G00024 [chloroplast] + 0.00585607 prot_G00137 [chloroplast] + 0.00852701 prot_G00232 [chloroplast] + 0.0043989 prot_G00284 [chloroplast] + 0.00411388 prot_G00503 [chloroplast] + 0.00354605 prot_G00579 [chloroplast] + 0.0105973 prot_G00800 [chloroplast] + 0.00334461 prot_G00816 [chloroplast] + 0.00747528 prot_G01199 [chloroplast] + 0.0118793 prot_G01589 [chloroplast] + 0.0170967 prot_G01673 [chloroplast] + 0.0266649 prot_G01696 [chloroplast] + 0.0033811 prot_G01740 [chloroplast] + 0.0144323 prot_P56761 [chloroplast] + 0.00342562 prot_P56779 [chloroplast] + 0.00150243 prot_P56781 [chloroplast] + 0.0025454 prot_P56782 [chloroplast] + 0.00239724 prot_P56790 [chloroplast] + 0.00163125 prot_P60129 [chloroplast] + 0.00139477 prot_P61839 [chloroplast] + 0.00161446 prot_P62095 [chloroplast] + 0.00152104 prot_P62100 [chloroplast] + 0.00138054 prot_P62109 [chloroplast] + 0.00172321 prot_P62113 [chloroplast] => O2, oxygen [chloroplast] + 4 H+, proton [thylakoidLumen] + 2 Plastoquinol-9 [chloroplast]
   Genes: ATTanz_1_CG10300 and ATTanz_1_CG10590 and ATTanz_1_CG11160 and ATTanz_1_CG11250 and ATTanz_1_1G15490 and ATTanz_1_1G42390 and ATTanz_1_1G59910 and ATTanz_1_1G70640 and ATTanz_1_2G14190 and ATTanz_1_2G29960 and ATTanz_1_3G30260 and ATTanz_1_3G46540 and ATTanz_1_4G14150 and AtCg00070 and AtCg00080 and AtCg00220 and AtCg00270 and AtCg00300 and AtCg00550 and AtCg00560 and AtCg00570 and AtCg00580 and AtCg00690 and AtCg00700

3407. photosystem II, EC 1.10.3.9
   2 H2O, water [chloroplast] + 4 H+, proton [chloroplast] + 4 Photon [chloroplast] + 2 Plastoquinone-9 [chloroplast] + 0.00847227 prot_G00024 [chloroplast] + 0.00585607 prot_G00137 [chloroplast] + 0.00852701 prot_G00232 [chloroplast] + 0.0043989 prot_G00284 [chloroplast] + 0.00411388 prot_G00503 [chloroplast] + 0.00354605 prot_G00579 [chloroplast] + 0.0105973 prot_G00800 [chloroplast] + 0.00334461 prot_G00816 [chloroplast] + 0.00747528 prot_G01199 [chloroplast] + 0.0118793 prot_G01589 [chloroplast] + 0.0033811 prot_G01664 [chloroplast] + 0.0266649 prot_G01696 [chloroplast] + 0.0170967 prot_G01717 [chloroplast] + 0.0144323 prot_P56761 [chloroplast] + 0.00342562 prot_P56779 [chloroplast] + 0.00150243 prot_P56781 [chloroplast] + 0.0025454 prot_P56782 [chloroplast] + 0.00239724 prot_P56790 [chloroplast] + 0.00163125 prot_P60129 [chloroplast] + 0.00139477 prot_P61839 [chloroplast] + 0.00161446 prot_P62095 [chloroplast] + 0.00152104 prot_P62100 [chloroplast] + 0.00138054 prot_P62109 [chloroplast] + 0.00172321 prot_P62113 [chloroplast] => O2, oxygen [chloroplast] + 4 H+, proton [thylakoidLumen] + 2 Plastoquinol-9 [chloroplast]
   Genes: ATTanz_1_CG10300 and ATTanz_1_CG10590 and ATTanz_1_CG11150 and ATTanz_1_CG11260 and ATTanz_1_1G15490 and ATTanz_1_1G42390 and ATTanz_1_1G59910 and ATTanz_1_1G70640 and ATTanz_1_2G14190 and ATTanz_1_2G29960 and ATTanz_1_3G30260 and ATTanz_1_3G46540 and ATTanz_1_4G14150 and AtCg00070 and AtCg00080 and AtCg00220 and AtCg00270 and AtCg00300 and AtCg00550 and AtCg00560 and AtCg00570 and AtCg00580 and AtCg00690 and AtCg00700

3408. photosystem II, EC 1.10.3.9
   2 H2O, water [chloroplast] + 4 H+, proton [chloroplast] + 4 Photon [chloroplast] + 2 Plastoquinone-9 [chloroplast] + 0.00847227 prot_G00024 [chloroplast] + 0.00585607 prot_G00137 [chloroplast] + 0.00852701 prot_G00232 [chloroplast] + 0.0043989 prot_G00284 [chloroplast] + 0.00411388 prot_G00503 [chloroplast] + 0.00354605 prot_G00579 [chloroplast] + 0.0105973 prot_G00800 [chloroplast] + 0.00334461 prot_G00816 [chloroplast] + 0.00747528 prot_G01199 [chloroplast] + 0.0118793 prot_G01589 [chloroplast] + 0.0266649 prot_G01619 [chloroplast] + 0.0170967 prot_G01639 [chloroplast] + 0.0033811 prot_G01684 [chloroplast] + 0.0144323 prot_P56761 [chloroplast] + 0.00342562 prot_P56779 [chloroplast] + 0.00150243 prot_P56781 [chloroplast] + 0.0025454 prot_P56782 [chloroplast] + 0.00239724 prot_P56790 [chloroplast] + 0.00163125 prot_P60129 [chloroplast] + 0.00139477 prot_P61839 [chloroplast] + 0.00161446 prot_P62095 [chloroplast] + 0.00152104 prot_P62100 [chloroplast] + 0.00138054 prot_P62109 [chloroplast] + 0.00172321 prot_P62113 [chloroplast] => O2, oxygen [chloroplast] + 4 H+, proton [thylakoidLumen] + 2 Plastoquinol-9 [chloroplast]
   Genes: ATTanz_1_CG10300 and ATTanz_1_CG10500 and ATTanz_1_CG10930 and ATTanz_1_CG11570 and ATTanz_1_1G15490 and ATTanz_1_1G42390 and ATTanz_1_1G59910 and ATTanz_1_1G70640 and ATTanz_1_2G14190 and ATTanz_1_2G29960 and ATTanz_1_3G30260 and ATTanz_1_3G46540 and ATTanz_1_4G14150 and AtCg00070 and AtCg00080 and AtCg00220 and AtCg00270 and AtCg00300 and AtCg00550 and AtCg00560 and AtCg00570 and AtCg00580 and AtCg00690 and AtCg00700

3409. photosystem II, EC 1.10.3.9
   2 H2O, water [chloroplast] + 4 H+, proton [chloroplast] + 4 Photon [chloroplast] + 2 Plastoquinone-9 [chloroplast] + 0.00847227 prot_G00024 [chloroplast] + 0.00585607 prot_G00137 [chloroplast] + 0.00852701 prot_G00232 [chloroplast] + 0.0043989 prot_G00284 [chloroplast] + 0.00411388 prot_G00503 [chloroplast] + 0.00354605 prot_G00579 [chloroplast] + 0.0105973 prot_G00800 [chloroplast] + 0.00334461 prot_G00816 [chloroplast] + 0.00747528 prot_G01199 [chloroplast] + 0.0266649 prot_G01619 [chloroplast] + 0.0033811 prot_G01664 [chloroplast] + 0.0118793 prot_G01706 [chloroplast] + 0.0167511 prot_G01767 [chloroplast] + 0.0144323 prot_P56761 [chloroplast] + 0.00342562 prot_P56779 [chloroplast] + 0.00150243 prot_P56781 [chloroplast] + 0.0025454 prot_P56782 [chloroplast] + 0.00239724 prot_P56790 [chloroplast] + 0.00163125 prot_P60129 [chloroplast] + 0.00139477 prot_P61839 [chloroplast] + 0.00161446 prot_P62095 [chloroplast] + 0.00152104 prot_P62100 [chloroplast] + 0.00138054 prot_P62109 [chloroplast] + 0.00172321 prot_P62113 [chloroplast] => O2, oxygen [chloroplast] + 4 H+, proton [thylakoidLumen] + 2 Plastoquinol-9 [chloroplast]
   Genes: ATTanz_1_CG10190 and ATTanz_1_CG10500 and ATTanz_1_CG11260 and ATTanz_1_CG11350 and ATTanz_1_1G15490 and ATTanz_1_1G42390 and ATTanz_1_1G59910 and ATTanz_1_1G70640 and ATTanz_1_2G14190 and ATTanz_1_2G29960 and ATTanz_1_3G30260 and ATTanz_1_3G46540 and ATTanz_1_4G14150 and AtCg00070 and AtCg00080 and AtCg00220 and AtCg00270 and AtCg00300 and AtCg00550 and AtCg00560 and AtCg00570 and AtCg00580 and AtCg00690 and AtCg00700

3410. photosystem II, EC 1.10.3.9
   2 H2O, water [chloroplast] + 4 H+, proton [chloroplast] + 4 Photon [chloroplast] + 2 Plastoquinone-9 [chloroplast] + 0.00847227 prot_G00024 [chloroplast] + 0.00585607 prot_G00137 [chloroplast] + 0.00852701 prot_G00232 [chloroplast] + 0.0043989 prot_G00284 [chloroplast] + 0.00411388 prot_G00503 [chloroplast] + 0.00354605 prot_G00579 [chloroplast] + 0.0105973 prot_G00800 [chloroplast] + 0.00334461 prot_G00816 [chloroplast] + 0.00747528 prot_G01199 [chloroplast] + 0.0266649 prot_G01619 [chloroplast] + 0.0170967 prot_G01673 [chloroplast] + 0.0118793 prot_G01706 [chloroplast] + 0.0033811 prot_G01765 [chloroplast] + 0.0144323 prot_P56761 [chloroplast] + 0.00342562 prot_P56779 [chloroplast] + 0.00150243 prot_P56781 [chloroplast] + 0.0025454 prot_P56782 [chloroplast] + 0.00239724 prot_P56790 [chloroplast] + 0.00163125 prot_P60129 [chloroplast] + 0.00139477 prot_P61839 [chloroplast] + 0.00161446 prot_P62095 [chloroplast] + 0.00152104 prot_P62100 [chloroplast] + 0.00138054 prot_P62109 [chloroplast] + 0.00172321 prot_P62113 [chloroplast] => O2, oxygen [chloroplast] + 4 H+, proton [thylakoidLumen] + 2 Plastoquinol-9 [chloroplast]
   Genes: ATTanz_1_CG10190 and ATTanz_1_CG10500 and ATTanz_1_CG11250 and ATTanz_1_CG11360 and ATTanz_1_1G15490 and ATTanz_1_1G42390 and ATTanz_1_1G59910 and ATTanz_1_1G70640 and ATTanz_1_2G14190 and ATTanz_1_2G29960 and ATTanz_1_3G30260 and ATTanz_1_3G46540 and ATTanz_1_4G14150 and AtCg00070 and AtCg00080 and AtCg00220 and AtCg00270 and AtCg00300 and AtCg00550 and AtCg00560 and AtCg00570 and AtCg00580 and AtCg00690 and AtCg00700

3411. photosystem II, EC 1.10.3.9
   2 H2O, water [chloroplast] + 4 H+, proton [chloroplast] + 4 Photon [chloroplast] + 2 Plastoquinone-9 [chloroplast] + 0.00847227 prot_G00024 [chloroplast] + 0.00585607 prot_G00137 [chloroplast] + 0.00852701 prot_G00232 [chloroplast] + 0.0043989 prot_G00284 [chloroplast] + 0.00411388 prot_G00503 [chloroplast] + 0.00354605 prot_G00579 [chloroplast] + 0.0105973 prot_G00800 [chloroplast] + 0.00334461 prot_G00816 [chloroplast] + 0.00747528 prot_G01199 [chloroplast] + 0.0266649 prot_G01619 [chloroplast] + 0.0118793 prot_G01706 [chloroplast] + 0.0170967 prot_G01731 [chloroplast] + 0.0033811 prot_G01740 [chloroplast] + 0.0144323 prot_P56761 [chloroplast] + 0.00342562 prot_P56779 [chloroplast] + 0.00150243 prot_P56781 [chloroplast] + 0.0025454 prot_P56782 [chloroplast] + 0.00239724 prot_P56790 [chloroplast] + 0.00163125 prot_P60129 [chloroplast] + 0.00139477 prot_P61839 [chloroplast] + 0.00161446 prot_P62095 [chloroplast] + 0.00152104 prot_P62100 [chloroplast] + 0.00138054 prot_P62109 [chloroplast] + 0.00172321 prot_P62113 [chloroplast] => O2, oxygen [chloroplast] + 4 H+, proton [thylakoidLumen] + 2 Plastoquinol-9 [chloroplast]
   Genes: ATTanz_1_CG10190 and ATTanz_1_CG10500 and ATTanz_1_CG11160 and ATTanz_1_CG11450 and ATTanz_1_1G15490 and ATTanz_1_1G42390 and ATTanz_1_1G59910 and ATTanz_1_1G70640 and ATTanz_1_2G14190 and ATTanz_1_2G29960 and ATTanz_1_3G30260 and ATTanz_1_3G46540 and ATTanz_1_4G14150 and AtCg00070 and AtCg00080 and AtCg00220 and AtCg00270 and AtCg00300 and AtCg00550 and AtCg00560 and AtCg00570 and AtCg00580 and AtCg00690 and AtCg00700

3412. photosystem II, EC 1.10.3.9
   2 H2O, water [chloroplast] + 4 H+, proton [chloroplast] + 4 Photon [chloroplast] + 2 Plastoquinone-9 [chloroplast] + 0.00847227 prot_G00024 [chloroplast] + 0.00585607 prot_G00137 [chloroplast] + 0.00852701 prot_G00232 [chloroplast] + 0.0043989 prot_G00284 [chloroplast] + 0.00411388 prot_G00503 [chloroplast] + 0.00354605 prot_G00579 [chloroplast] + 0.0105973 prot_G00800 [chloroplast] + 0.00334461 prot_G00816 [chloroplast] + 0.00747528 prot_G01199 [chloroplast] + 0.0266649 prot_G01619 [chloroplast] + 0.0118793 prot_G01706 [chloroplast] + 0.0170967 prot_G01717 [chloroplast] + 0.0033811 prot_G01722 [chloroplast] + 0.0144323 prot_P56761 [chloroplast] + 0.00342562 prot_P56779 [chloroplast] + 0.00150243 prot_P56781 [chloroplast] + 0.0025454 prot_P56782 [chloroplast] + 0.00239724 prot_P56790 [chloroplast] + 0.00163125 prot_P60129 [chloroplast] + 0.00139477 prot_P61839 [chloroplast] + 0.00161446 prot_P62095 [chloroplast] + 0.00152104 prot_P62100 [chloroplast] + 0.00138054 prot_P62109 [chloroplast] + 0.00172321 prot_P62113 [chloroplast] => O2, oxygen [chloroplast] + 4 H+, proton [thylakoidLumen] + 2 Plastoquinol-9 [chloroplast]
   Genes: ATTanz_1_CG10190 and ATTanz_1_CG10500 and ATTanz_1_CG11150 and ATTanz_1_CG11460 and ATTanz_1_1G15490 and ATTanz_1_1G42390 and ATTanz_1_1G59910 and ATTanz_1_1G70640 and ATTanz_1_2G14190 and ATTanz_1_2G29960 and ATTanz_1_3G30260 and ATTanz_1_3G46540 and ATTanz_1_4G14150 and AtCg00070 and AtCg00080 and AtCg00220 and AtCg00270 and AtCg00300 and AtCg00550 and AtCg00560 and AtCg00570 and AtCg00580 and AtCg00690 and AtCg00700

3413. photosystem II, EC 1.10.3.9
   2 H2O, water [chloroplast] + 4 H+, proton [chloroplast] + 4 Photon [chloroplast] + 2 Plastoquinone-9 [chloroplast] + 0.00847227 prot_G00024 [chloroplast] + 0.00585607 prot_G00137 [chloroplast] + 0.00852701 prot_G00232 [chloroplast] + 0.0043989 prot_G00284 [chloroplast] + 0.00411388 prot_G00503 [chloroplast] + 0.00354605 prot_G00579 [chloroplast] + 0.00334461 prot_G00816 [chloroplast] + 0.00721216 prot_G01079 [chloroplast] + 0.0106338 prot_G01365 [chloroplast] + 0.0118793 prot_G01589 [chloroplast] + 0.0170967 prot_G01639 [chloroplast] + 0.0033811 prot_G01684 [chloroplast] + 0.0266649 prot_G01696 [chloroplast] + 0.0144323 prot_P56761 [chloroplast] + 0.00342562 prot_P56779 [chloroplast] + 0.00150243 prot_P56781 [chloroplast] + 0.0025454 prot_P56782 [chloroplast] + 0.00239724 prot_P56790 [chloroplast] + 0.00163125 prot_P60129 [chloroplast] + 0.00139477 prot_P61839 [chloroplast] + 0.00161446 prot_P62095 [chloroplast] + 0.00152104 prot_P62100 [chloroplast] + 0.00138054 prot_P62109 [chloroplast] + 0.00172321 prot_P62113 [chloroplast] => O2, oxygen [chloroplast] + 4 H+, proton [thylakoidLumen] + 2 Plastoquinol-9 [chloroplast]
   Genes: ATTanz_1_CG10300 and ATTanz_1_CG10590 and ATTanz_1_CG10930 and ATTanz_1_CG11570 and ATTanz_1_1G15490 and ATTanz_1_1G42390 and ATTanz_1_1G59910 and ATTanz_1_1G70640 and ATTanz_1_2G14190 and ATTanz_1_2G29960 and ATTanz_1_3G30260 and ATTanz_1_4G28350 and ATTanz_1_5G66040 and AtCg00070 and AtCg00080 and AtCg00220 and AtCg00270 and AtCg00300 and AtCg00550 and AtCg00560 and AtCg00570 and AtCg00580 and AtCg00690 and AtCg00700

3414. photosystem II, EC 1.10.3.9
   2 H2O, water [chloroplast] + 4 H+, proton [chloroplast] + 4 Photon [chloroplast] + 2 Plastoquinone-9 [chloroplast] + 0.00847227 prot_G00024 [chloroplast] + 0.00585607 prot_G00137 [chloroplast] + 0.00852701 prot_G00232 [chloroplast] + 0.0043989 prot_G00284 [chloroplast] + 0.00411388 prot_G00503 [chloroplast] + 0.00354605 prot_G00579 [chloroplast] + 0.0105973 prot_G00800 [chloroplast] + 0.00334461 prot_G00816 [chloroplast] + 0.00747528 prot_G01199 [chloroplast] + 0.0118793 prot_G01575 [chloroplast] + 0.0170967 prot_G01601 [chloroplast] + 0.0033811 prot_G01684 [chloroplast] + 0.0266649 prot_G01696 [chloroplast] + 0.0144323 prot_P56761 [chloroplast] + 0.00342562 prot_P56779 [chloroplast] + 0.00150243 prot_P56781 [chloroplast] + 0.0025454 prot_P56782 [chloroplast] + 0.00239724 prot_P56790 [chloroplast] + 0.00163125 prot_P60129 [chloroplast] + 0.00139477 prot_P61839 [chloroplast] + 0.00161446 prot_P62095 [chloroplast] + 0.00152104 prot_P62100 [chloroplast] + 0.00138054 prot_P62109 [chloroplast] + 0.00172321 prot_P62113 [chloroplast] => O2, oxygen [chloroplast] + 4 H+, proton [thylakoidLumen] + 2 Plastoquinol-9 [chloroplast]
   Genes: ATTanz_1_CG10110 and ATTanz_1_CG10590 and ATTanz_1_CG11030 and ATTanz_1_CG11570 and ATTanz_1_1G15490 and ATTanz_1_1G42390 and ATTanz_1_1G59910 and ATTanz_1_1G70640 and ATTanz_1_2G14190 and ATTanz_1_2G29960 and ATTanz_1_3G30260 and ATTanz_1_3G46540 and ATTanz_1_4G14150 and AtCg00070 and AtCg00080 and AtCg00220 and AtCg00270 and AtCg00300 and AtCg00550 and AtCg00560 and AtCg00570 and AtCg00580 and AtCg00690 and AtCg00700

3415. photosystem II, EC 1.10.3.9
   2 H2O, water [chloroplast] + 4 H+, proton [chloroplast] + 4 Photon [chloroplast] + 2 Plastoquinone-9 [chloroplast] + 0.00847227 prot_G00024 [chloroplast] + 0.00585607 prot_G00137 [chloroplast] + 0.00852701 prot_G00232 [chloroplast] + 0.0043989 prot_G00284 [chloroplast] + 0.00411388 prot_G00503 [chloroplast] + 0.00354605 prot_G00579 [chloroplast] + 0.0105973 prot_G00800 [chloroplast] + 0.00334461 prot_G00816 [chloroplast] + 0.00747528 prot_G01199 [chloroplast] + 0.0033811 prot_G01684 [chloroplast] + 0.0266649 prot_G01698 [chloroplast] + 0.0170967 prot_G01717 [chloroplast] + 0.0118793 prot_G01726 [chloroplast] + 0.0144323 prot_P56761 [chloroplast] + 0.00342562 prot_P56779 [chloroplast] + 0.00150243 prot_P56781 [chloroplast] + 0.0025454 prot_P56782 [chloroplast] + 0.00239724 prot_P56790 [chloroplast] + 0.00163125 prot_P60129 [chloroplast] + 0.00139477 prot_P61839 [chloroplast] + 0.00161446 prot_P62095 [chloroplast] + 0.00152104 prot_P62100 [chloroplast] + 0.00138054 prot_P62109 [chloroplast] + 0.00172321 prot_P62113 [chloroplast] => O2, oxygen [chloroplast] + 4 H+, proton [thylakoidLumen] + 2 Plastoquinol-9 [chloroplast]
   Genes: ATTanz_1_CG10040 and ATTanz_1_CG10540 and ATTanz_1_CG11150 and ATTanz_1_CG11570 and ATTanz_1_1G15490 and ATTanz_1_1G42390 and ATTanz_1_1G59910 and ATTanz_1_1G70640 and ATTanz_1_2G14190 and ATTanz_1_2G29960 and ATTanz_1_3G30260 and ATTanz_1_3G46540 and ATTanz_1_4G14150 and AtCg00070 and AtCg00080 and AtCg00220 and AtCg00270 and AtCg00300 and AtCg00550 and AtCg00560 and AtCg00570 and AtCg00580 and AtCg00690 and AtCg00700